AspWSBS2006 (maureencarey/paradigm): Reactions with no subsystem
Organism: an organism or community that the file does not name
38 reactions and 17 genes.

1. DsbD reductase
   Fused thiol:disulfide interchange protein (oxidized) + Reduced thioredoxin => Fused thiol:disulfide interchange protein (reduced) + Oxidized thioredoxin  (cytosol)
   Genes: A8A55_0301-t41_1-p1

2. Inorganic pyrophosphatase
   H2O + Diphosphate => 2 Phosphate  (cytosol)
   Genes: A8A55_1064-t41_1-p1

3. Fructose-bisphosphate aldolase
   Beta-D-Fructose 1,6-bisphosphate => Dihydroxyacetone phosphate + Glyceraldehyde 3-phosphate  (cytosol)
   Genes: A8A55_0693-t41_1-p1

4. Sedoheptulose 1,7-bisphosphate D-glyceraldehyde-3-phosphate-lyase
   Dihydroxyacetone phosphate + D-Erythrose 4-phosphate => Sedoheptulose 1,7-bisphosphate  (cytosol)
   Genes: A8A55_0693-t41_1-p1

5. Phosphatidylserine decarboxylase  yeast specific  Golgi
   H+ + 0.01 Phosphatidylserine yeast specific => CO2 + 0.01 Phosphatidylethanolamine yeast specific  (cytosol)
   Genes: A8A55_0181-t41_1-p1

6. Glycolipid 1 2 alpha D mannosyltransferase  Golgi apparatus
   GDP-D-mannose + alpha D mannosyl 2 beta D mannosyl diacetylchitobiosyldiphosphodolichol => GDP + H+ + alpha D mannosyl 3 beta D mannosyl diacetylchitodiphosphodolichol  (cytosol)
   Genes: A8A55_0483-t41_1-p1

7. Glycolipid 1 2 alpha D mannosyltransferase  Golgi apparatus
   GDP-D-mannose + alpha D mannosyl 3 beta D mannosyl diacetylchitodiphosphodolichol => GDP + H+ + alpha D Mannosyl 4 beta D mannosyl diacetylchitobiosyldiphosphodolichol  (cytosol)
   Genes: A8A55_0483-t41_1-p1

8. Transketolase 2
   D-Erythrose 4-phosphate + D-Xylulose 5-phosphate => Beta-D-Fructose 6-phosphate + Glyceraldehyde 3-phosphate  (cytosol)
   Genes: A8A55_0025-t41_1-p1

9. Phosphoglycerate kinase, chloroplast
   3-Phospho-D-glyceroyl phosphate + ADP => 3-Phospho-D-glycerate + ATP  (cytosol)
   Genes: A8A55_0453-t41_1-p1

10. Deoxyhypusine synthase  cytosolicmitochondrial
   H2O + Ubiquinone 6 + Spermidine => 1 3 Diaminopropane + 4-Aminobutanal + Ubiquinol 6  (cytosol)
   Genes: A8A55_1411-t41_1-p1

11. Heme O monooxygenase  mitochondrial
   Heme O C49H56FeN4O5 + NADH + O2 => H2O + Heme A C49H55FeN4O6 + NAD+  (cytosol)
   Genes: A8A55_0333-t41_1-p1 and A8A55_1990-t41_1-p1

12. Phosphatidylserine decarboxylase  yeast specific  vacuolar
   H+ + 0.01 Phosphatidylserine yeast specific => CO2 + 0.01 Phosphatidylethanolamine yeast specific  (cytosol)
   Genes: A8A55_0181-t41_1-p1

13. ATP:dGDP phosphotransferase, mitochondria
   ATP + DGDP + H+ => ADP + DGTP  (cytosol)
   Genes: A8A55_1437-t41_1-p1

14. 3-Hydroxy-2-methylpropanoate:NAD+ oxidoreductase
   (S)-3-Hydroxyisobutyrate + NAD+ => H+ + (S)-Methylmalonate semialdehyde + NADH  (cytosol)
   Genes: A8A55_2666-t41_1-p1

15. Inorganic diphosphatase
   H2O + Diphosphate => 2 Phosphate  (cytosol)
   Genes: A8A55_1064-t41_1-p1

16. OHPHM6n
   2-Octaprenyl-6-hydroxyphenol (5 repeating units) + S-Adenosyl-L-methionine => 2-Octaprenyl-6-methoxyphenol (5 repeating units) + S-Adenosyl-L-homocysteine + H+  (cytosol)
   Genes: A8A55_3012-t41_1-p1

17. Dolichyl phosphate mannose  protein mannosyltransferase  endoplasmic reticular
   Dolichyl phosphate D mannose => Dolichol phosphate C15H27O4P + H+ + Mannan  (cytosol)
   Genes: (A8A55_1688-t41_1-p1 and A8A55_1688-t41_1-p1) or A8A55_1555-t41_1-p1 or A8A55_1688-t41_1-p1

18. ATP:GDP phosphotransferase, mitochondria
   ATP + GDP + H+ => ADP + GTP  (cytosol)
   Genes: A8A55_1437-t41_1-p1

19. O-acetyl-L-homoserine acetate-lyase
   O Acetyl L homoserine + Reduced thioredoxin + Thiosulfate => Acetate + H+ + L-Homocysteine + Sulfite + Oxidized thioredoxin  (cytosol)
   Genes: A8A55_1489-t41_1-p1

20. Fructose-bisphosphate aldolase, flagellar
   Beta-D-Fructose 1,6-bisphosphate => Dihydroxyacetone phosphate + Glyceraldehyde 3-phosphate  (cytosol)
   Genes: A8A55_0693-t41_1-p1

21. Fructose-bisphosphate aldolase, mitochondria
   Beta-D-Fructose 1,6-bisphosphate => Dihydroxyacetone phosphate + Glyceraldehyde 3-phosphate  (cytosol)
   Genes: A8A55_0693-t41_1-p1

22. protein aggregate reaction for biomass
   0.1364 L-Alanyl-tRNA(Ala) + 0.1349 L-Arginyl-tRNA(Arg) + 0.6245 L-Asparaginyl-tRNA(Asn) + 0.2994 L-Aspartyl-tRNA(Asp) + 0.0674 L-Cysteinyl-tRNA(Cys) + 0.1 N Formylmethionyl tRNA + 0.1353 L-Glutaminyl-tRNA(Gln) + 0.3505 L-Glutamyl-tRNA(Glu) + 0.1827 Glycyl-tRNA(Gly) + 0.1063 L-Histidyl-tRNA(His) + 0.3566 L-Isoleucyl-tRNA(Ile) + 0.3405 L-Leucyl-tRNA(Leu) + 0.5124 L-Lysine-tRNA (Lys) + 0.1019 L-Methionyl-tRNA (Met) + 0.1823 L-Phenylalanyl-tRNA(Phe) + 0.1085 L-Prolyl-tRNA(Pro) + 0.3055 L Seryl tRNA Ser + 0.2045 L-Threonyl-tRNA(Thr) + 0.02095 L-Tryptophanyl-tRNA(Trp) + 0.1379 L-Tyrosyl-tRNA(Tyr) + 0.203 L-Valyl-tRNA(Val) => protein  (cytosol)

23. dgl_prod2
   1 2 Diacyl sn glycerol didodecanoyl n C120 => diacyl - phosphatidylglycerol (total)  (cytosol)

24. lipid aggregate reaction for biomass
   0.2 acyl - phosphatidylglycerol (total) + 4 diacyl - phosphatidylglycerol (total) + 35 Phosphatidylcholine (total) + 18 Phosphatidylethanolamine (total) + 1.5 Phosphatidylglycerol (total) + 4.25 Phosphatidylinositol (total) + 0.519 holesterol + 14 Sphingomyelin (generic) + 1.5 triacylglycerols (total) => lipid  (cytosol)

25. dgl_prod6
   1 2 Diacyl sn glycerol dihexadec 9 enoyl n C161 => diacyl - phosphatidylglycerol (total)  (cytosol)

26. dgl_prod1
   diacylglycerols (total) => diacyl - phosphatidylglycerol (total)  (cytosol)

27. dgl_prod5
   1 2 Diacyl sn glycerol dihexadecanoyl n C160 => diacyl - phosphatidylglycerol (total)  (cytosol)

28. dgl_prod4
   1 2 Diacyl sn glycerol ditetradec 7 enoyl n C141 => diacyl - phosphatidylglycerol (total)  (cytosol)

29. dgl_prod8
   1 2 Diacyl sn glycerol dioctadec 11 enoyl n C181 => diacyl - phosphatidylglycerol (total)  (cytosol)

30. dgl_prod3
   1 2 Diacyl sn glycerol ditetradecanoyl n C140 => diacyl - phosphatidylglycerol (total)  (cytosol)

31. dgl_prod7
   1 2 Diacyl sn glycerol dioctadecanoyl n C180 => diacyl - phosphatidylglycerol (total)  (cytosol)

32. L-Phenylalanine:2-oxoglutarate aminotransferase, chloroplast
   L-Glutamate + Phenylpyruvate => 2-Oxoglutarate + L-Phenylalanine  (cytosol)
   Genes: A8A55_0201-t41_1-p1

33. Aspartate aminotransferase, glutamate forming
   3-Sulfino-L-alanine + 2-Oxoglutarate => 3-Sulfinopyruvate + L-Glutamate  (cytosol)
   Genes: A8A55_0201-t41_1-p1

34. Aspartate aminotransferase, cysteine forming
   L-Glutamate + Mercaptopyruvate => 2-Oxoglutarate + L-Cysteine  (cytosol)
   Genes: A8A55_0201-t41_1-p1

35. Aspartate aminotransferase, glutamate forming, mitochondria
   3-Sulfino-L-alanine + 2-Oxoglutarate => 3-Sulfinopyruvate + L-Glutamate  (cytosol)
   Genes: A8A55_0201-t41_1-p1

36. Aspartate aminotransferase, cysteine forming, mitochondria
   L-Glutamate + Mercaptopyruvate => 2-Oxoglutarate + L-Cysteine  (cytosol)
   Genes: A8A55_0201-t41_1-p1

37. generic_biomass
   0.1364 L-Alanine + 0.1349 L-Arginine + 0.6245 L-Asparagine + 0.2994 L-Aspartate + 60.01 ATP + 0.0674 L-Cysteine + 0.1353 L-Glutamine + 0.3505 L-Glutamate + 0.1827 Glycine + 0.1063 L-Histidine + 0.3566 L-Isoleucine + 0.3405 L-Leucine + 0.5124 L-Lysine + 0.1019 L-Methionine + 0.1823 L-Phenylalanine + 0.1085 L-Proline + 0.3055 L-Serine + 0.2045 L-Threonine + 0.02095 L-Tryptophan + 0.1379 L-Tyrosine + 0.203 L-Valine => 59.81 ADP + biomass + 59.81 H+ + 59.806 Phosphate  (cytosol)

38. Aromatic amino acid aminotransferase phenylalanine
   (S)-3-Methyl-2-oxopentanoate + L-Phenylalanine => L-Isoleucine + Phenylpyruvate  (cytosol)

Genes: A8A55_0301-t41_1-p1, A8A55_1064-t41_1-p1, A8A55_0693-t41_1-p1, A8A55_0181-t41_1-p1, A8A55_0483-t41_1-p1, A8A55_0025-t41_1-p1, A8A55_0453-t41_1-p1, A8A55_1411-t41_1-p1, A8A55_0333-t41_1-p1, A8A55_1990-t41_1-p1, A8A55_1437-t41_1-p1, A8A55_2666-t41_1-p1, A8A55_3012-t41_1-p1, A8A55_0201-t41_1-p1, A8A55_1688-t41_1-p1, A8A55_1555-t41_1-p1, A8A55_1489-t41_1-p1